iCN718 strain model 470.1575: Nicotinate and nicotinamide metabolism
Organism: Acinetobacter baumannii strain 470.1575
18 reactions and 15 genes.

reaction | equation | compartment | EC | gene rule | PMID
L-aspartate oxidase | L-Aspartate + Fumarate => H+ + Iminoaspartate + Succinate | cytosol | 1.5.99 | ABAYE0935 | -
Quinolinate synthase | Dihydroxyacetone phosphate + Iminoaspartate => 2 H2O + Phosphate + Quinolinate | cytosol | 2.5.1.72 | ABAYE3104 | -
Nicotinate-nucleotide diphosphorylase (carboxylating) | 2 H+ + 5-Phospho-alpha-D-ribose 1-diphosphate + Quinolinate => CO2 + Nicotinate D-ribonucleotide + Diphosphate | cytosol | 2.4.2.19 | ABAYE3823 | -
5'-nucleotidase | H2O + Nicotinate D-ribonucleotide => Nicotinate D-ribonucleoside + Phosphate | cytosol | 3.1.3.-, 3.1.3.5 | ABAYE1047 | -
NAPRTase (rev) | Nicotinate D-ribonucleotide + Diphosphate => H+ + Nicotinate + 5-Phospho-alpha-D-ribose 1-diphosphate | cytosol | 2.4.2.11 | ABAYE0102 | -
Nicotinate-nucleotide adenylyltransferase | ATP C10H12N5O13P3 + H+ + Nicotinate D-ribonucleotide => Deamino-NAD+ + Diphosphate | cytosol | 2.7.7.1, 2.7.7.18 | ABAYE0916 or ABAYE0916 | -
Nicotinate-mononucleotide adenylyltransferase | ATP C10H12N5O13P3 + Deamino-NAD+ + L-Glutamine + H2O => AMP C10H12N5O7P + L-Glutamate + H+ + Nicotinamide adenine dinucleotide + Diphosphate | cytosol | 6.3.5.1 | ABAYE2955 | -
Deamino-NAD+ nucleotidohydrolase | Deamino-NAD+ + H2O <=> AMP C10H12N5O7P + 2 H+ + Nicotinate D-ribonucleotide | cytosol | 3.6.1.22, 3.6.1.9 | ABAYE2666 | -
L-aspartate oxidase | L-Aspartate + Nicotinamide adenine dinucleotide <=> 2 H+ + Iminoaspartate + Nicotinamide adenine dinucleotide - reduced | cytosol | 1.4.1.21 | ABAYE2838 | -
L-aspartate oxidase | L-Aspartate + Nicotinamide adenine dinucleotide phosphate <=> 2 H+ + Iminoaspartate + Nicotinamide adenine dinucleotide phosphate - reduced | cytosol | 1.4.1.21 | ABAYE2838 | -
L-aspartate oxidase | L-Aspartate + O2 => Hydrogen peroxide + H+ + Iminoaspartate | cytosol | 1.4.3.16 | ABAYE0935 | -
Nicotinamidase | H2O + Nicotinamide => Nicotinate + Ammonium | cytosol | 3.5.1.19 | ABAYE0059 | -
NAD kinase | ATP C10H12N5O13P3 + Nicotinamide adenine dinucleotide => ADP C10H12N5O10P2 + H+ + Nicotinamide adenine dinucleotide phosphate | cytosol | 2.7.1.23 | ABAYE1199 | -
NAD(P) transhydrogenase | 2 H+ [extracellular space] + Nicotinamide adenine dinucleotide - reduced [cytosol] + Nicotinamide adenine dinucleotide phosphate [cytosol] => 2 H+ [cytosol] + Nicotinamide adenine dinucleotide [cytosol] + Nicotinamide adenine dinucleotide phosphate - reduced [cytosol] | several | 1.6.1.1 | ABAYE1147 | -
NAD diphosphatase | H2O + Nicotinamide adenine dinucleotide => AMP C10H12N5O7P + 2 H+ + NMN C11H14N2O8P | cytosol | 3.6.1.22, 3.6.1.9 | ABAYE2666 | -
Nicotinamide ribonucleotide phosphohydrolase | H2O + NMN C11H14N2O8P => Phosphate + N Ribosylnicotinamide C11H15N2O5 | cytosol | 3.1.3.-, 3.1.3.5 | ABAYE1047 | -
Nicotinamide-nucleotide adenylyltransferase | ATP C10H12N5O13P3 + H+ + NMN C11H14N2O8P => Nicotinamide adenine dinucleotide + Diphosphate | cytosol | 2.7.7.1, 2.7.7.18 | ABAYE0916 or ABAYE0916 | -
THD1 | Nicotinamide adenine dinucleotide - reduced + Nicotinamide adenine dinucleotide phosphate => H+ + Nicotinamide adenine dinucleotide + Nicotinamide adenine dinucleotide phosphate - reduced | cytosol | - | ABAYE3191 and ABAYE3192 and ABAYE3193 | - Closed in the default model.